Degradation of aromatic compounds - Solicola gregarius
KEGG pathway sgrg01220
Organism: Solicola gregarius (Prokaryotes > Bacteria > Actinomycetota > Solicola)
Genes are placed on KEGG's reference pathway by orthology. The organism may not use every step.
Class: Pathway map

[Reactions]
- Catechol => 2-Hydroxymuconate semialdehyde. Catechol + Oxygen <=> 2-Hydroxymuconate semialdehyde (R00816, EC 1.13.11.2). Catalysed by catechol 2,3-dioxygenase: L0C25_02445.
- 4-Methylcatechol => 2-Hydroxy-5-methyl-cis,cis-muconic semialdehyde. 4-Methylcatechol + Oxygen <=> 2-Hydroxy-5-methyl-cis,cis-muconic semialdehyde (R05295, EC 1.13.11.2). Catalysed by catechol 2,3-dioxygenase: L0C25_02445.
- trans-Cinnamate => cis-3-(3-Carboxyethenyl)-3,5-cyclohexadiene-1,2-diol. trans-Cinnamate + Oxygen + NADH + H+ <=> cis-3-(3-Carboxyethenyl)-3,5-cyclohexadiene-1,2-diol + NAD+ (R06783, EC 1.14.12.19). Catalysed by 3-phenylpropionate/trans-cinnamate dioxygenase ferredoxin reductase component: L0C25_21980; 3-phenylpropionate/trans-cinnamate dioxygenase ferredoxin component: L0C25_20740.
- trans-3-Hydroxycinnamate => trans-2,3-Dihydroxycinnamate. trans-3-Hydroxycinnamate + Oxygen + NADH + H+ <=> trans-2,3-Dihydroxycinnamate + H2O + NAD+ (R06787, EC 1.14.13.127). Catalysed by 3-(3-hydroxy-phenyl)propionate hydroxylase: L0C25_12775.
- 2-Oxo-2,3-dihydrofuran-5-acetate => 3-Oxoadipate. 2-Oxo-2,3-dihydrofuran-5-acetate + H2O <=> 3-Oxoadipate (R02991, EC 3.1.1.24). Catalysed by 3-oxoadipate enol-lactonase: L0C25_00120, L0C25_07035, L0C25_23820; 3-oxoadipate enol-lactonase / 4-carboxymuconolactone decarboxylase: pcaC (L0C25_06640).
- 3,4-Dihydroxybenzoate => 3-Carboxy-cis,cis-muconate. 3,4-Dihydroxybenzoate + Oxygen <=> 3-Carboxy-cis,cis-muconate (R01631, EC 1.13.11.3). Catalysed by protocatechuate 3,4-dioxygenase, alpha subunit: pcaG (L0C25_06630); protocatechuate 3,4-dioxygenase, beta subunit: pcaH (L0C25_06625).
- 3-Carboxy-cis,cis-muconate => 2-Carboxy-2,5-dihydro-5-oxofuran-2-acetate. 2-Carboxy-2,5-dihydro-5-oxofuran-2-acetate <=> 3-Carboxy-cis,cis-muconate (R03307, EC 5.5.1.2). Catalysed by 3-carboxy-cis,cis-muconate cycloisomerase: L0C25_06635.
- 2-Carboxy-2,5-dihydro-5-oxofuran-2-acetate => 2-Oxo-2,3-dihydrofuran-5-acetate. 2-Carboxy-2,5-dihydro-5-oxofuran-2-acetate <=> 2-Oxo-2,3-dihydrofuran-5-acetate + CO2 (R03470, EC 4.1.1.44). Catalysed by 3-oxoadipate enol-lactonase / 4-carboxymuconolactone decarboxylase: pcaC.
- 4-Hydroxybenzoate => 3,4-Dihydroxybenzoate. 4-Hydroxybenzoate + Oxygen + NADPH + H+ <=> 3,4-Dihydroxybenzoate + NADP+ + H2O (R01298, EC 1.14.13.2). Catalysed by p-hydroxybenzoate 3-monooxygenase: L0C25_06605.
- 2,3-Dihydroxytoluene => 2-Hydroxy-6-keto-2,4-heptadienoate. 2,3-Dihydroxytoluene + Oxygen <=> 2-Hydroxy-6-keto-2,4-heptadienoate (R04089, EC 1.13.11.2). Catalysed by catechol 2,3-dioxygenase: L0C25_02445.
- Adipate semialdehyde => Adipate. Adipate semialdehyde + NADP+ + H2O <=> Adipate + NADPH + H+ (R05099, EC 1.2.1.4). Catalysed by NADP-dependent aldehyde dehydrogenase: L0C25_11030.
- 3-Vinylcatechol => 2-Hydroxy-6-oxoocta-2,4,7-trienoate. 3-Vinylcatechol + Oxygen <=> 2-Hydroxy-6-oxoocta-2,4,7-trienoate (R05404, EC 1.13.11.2). Catalysed by catechol 2,3-dioxygenase: L0C25_02445.
- 3-(3-Hydroxyphenyl)propanoic acid => 3-(2,3-Dihydroxyphenyl)propanoate. 3-(3-Hydroxyphenyl)propanoic acid + Oxygen + NADH + H+ <=> 3-(2,3-Dihydroxyphenyl)propanoate + H2O + NAD+ (R06786, EC 1.14.13.127). Catalysed by 3-(3-hydroxy-phenyl)propionate hydroxylase: L0C25_12775.
- Phenylpropanoate => cis-3-(Carboxy-ethyl)-3,5-cyclo-hexadiene-1,2-diol. Phenylpropanoate + Oxygen + NADH + H+ <=> cis-3-(Carboxy-ethyl)-3,5-cyclo-hexadiene-1,2-diol + NAD+ (R06782, EC 1.14.12.19). Catalysed by 3-phenylpropionate/trans-cinnamate dioxygenase ferredoxin reductase component: L0C25_21980; 3-phenylpropionate/trans-cinnamate dioxygenase ferredoxin component: L0C25_20740.
